AGORA2 Salmonella enterica subsp enterica serovar Enteritidis str 81 2625, a genome-scale metabolic model of Salmonella enterica subsp enterica serovar Enteritidis str 81 2625: subsystems with one or two reactions

Carbon fixation pathways in prokaryotes
- 3-hydroxypropanoyl-CoA(4-) ⇌ H2O + acryloyl-CoA(4-) in the cytosol. 3-Hydroxypropionyl-CoA hydro-lyase, encoded by SEEE2625_RS35220 or SEEE2625_RS37190.

Phosphonate and phosphinate metabolism
- (2-Aminoethyl)phosphonate + Pyruvate → L-alanine + Phosphonoacetaldehyde in the cytosol. 2 aminoethylphosphonate pyruvate transaminase (EC 2.6.1.37), encoded by SEEE2625_RS41205.

Aminobenzoate degradation
- Benzamide + H2O → benzoate + Ammonium in the cytosol. Acylamide aminohydrolase (EC 3.5.1.4), encoded by SEEE2625_RS39635 or SEEE2625_RS42525.

Transport, extracellular
- Benzamide [extracellular space] ⇌ Benzamide [periplasm]. Benzamide diffusion extracellular to periplasm, no gene assigned.

Biosynthesis of siderophore group nonribosomal peptides
- H2O + Isochorismate → 2,3-Dihydro-2,3-dihydroxybenzoate + Pyruvate in the cytosol. isochorismatase (EC 3.3.2.1), encoded by SEEE2625_RS42360.
- 2,3-Dihydro-2,3-dihydroxybenzoate + NAD+ ⇌ 2,3-Dihydroxybenzoate + H+ + NADH in the cytosol. 2,3-dihydro-2,3-dihydroxybenzoate dehydrogenase (EC 1.3.1.28), encoded by SEEE2625_RS42365.

Nucleotide sugar metabolism
- dTTP + D-Glucose 1-phosphate + H+ → dTDP-glucose(2-) + Diphosphate in the cytosol. Glucose-1-Phosphate Thymidylyltransferase (EC 2.7.7.24), encoded by SEEE2625_RS36910 or SEEE2625_RS39395.
- dTDP-glucose(2-) → dTDP-4-dehydro-6-deoxy-alpha-D-glucose(2-) + H2O in the cytosol. DTDPglucose 4, 6-Dehydratase (EC 4.2.1.46), encoded by SEEE2625_RS36905 or SEEE2625_RS39430.

tRNA Charging
- L-Glutamyl-tRNA(Glu) + H+ + NADPH → L-Glutamate 1-semialdehyde + NADP+ + tRNA (Glu) in the cytosol. glutamyl-tRNA reductase (EC 1.2.1.70), encoded by SEEE2625_RS46580.
- ATP + L-glutamate + tRNA (Glu) → AMP + L-Glutamyl-tRNA(Glu) + Diphosphate in the cytosol. Glutamyl-tRNA synthetase (EC 6.1.1.17), encoded by SEEE2625_RS35375.

Miscellaneous
- CO2 + H2O ⇌ H+ + Bicarbonate in the cytosol. Carboxylic Acid Dissociation (EC 4.2.1.1), encoded by SEEE2625_RS30580 or SEEE2625_RS27715.

Squalene and cholesterol synthesis
- Isopentenyl diphosphate ⇌ Dimethylallyl diphosphate in the cytosol. Isopentenyl-Diphosphate D-Isomerase (EC 5.3.3.2), encoded by SEEE2625_RS40275.

Aminophosphonate metabolism
- H2O + Phosphonoacetaldehyde → Acetaldehyde + phosphate in the cytosol. phosphonoacetaldehyde hydrolase (EC 3.11.1.1), encoded by SEEE2625_RS41200.

Oxidative phosphorylation
- H2O + Diphosphate → H+ + 2 phosphate in the cytosol. Inorganic Diphosphatase (EC 3.6.1.1), encoded by SEEE2625_RS35730.

Lipoate metabolism
- ATP + Lipoate ⇌ lipoyl-AMP(1-) + Diphosphate in the cytosol. RE1944 (EC 2.3.1.65), encoded by SEEE2625_RS29780 or SEEE2625_RS29785.

Selenoamino acid metabolism
- ATP + H2O + Selenide → AMP + phosphate + Selenophosphate in the cytosol. Selenophosphate Synthase (EC 2.7.9.3), encoded by SEEE2625_RS42850.

Naphthalene degradation
- Naphthyl-2-methyl-succinic acid + Succinyl-CoA ⇌ Naphthyl-2-methyl-succinyl-CoA + Succinate in the cytosol. Acetyl-CoA:acetoacetyl-CoA transferase, alpha subunit (EC 2.8.3.8) (EC 2.8.3.-), encoded by SEEE2625_RS42240 and SEEE2625_RS42240.